adipate biosynthesis in an organism or community that the file does not name
Subsystem of output (mishakula-group/BioEMMA_article), a genome-scale metabolic model of an organism or community that the file does not name. It holds 44 reactions and 11 genes.

1. Succinate:CoA ligase (ADP-forming), EC 6.2.1.5
   ATP + CoA + Succinate ⇌ Phosphate + ADP + Succinyl-CoA  (cytosol)
   Genes: BJKHBEAE_03638 and BJKHBEAE_03639

2. Succinyl-CoA:acetyl-CoA C-acyltransferase, EC 2.3.1.16, 2.3.1.9
   CoA + 3-Oxoadipyl-CoA → Acetyl-CoA + Succinyl-CoA  (cytosol)
   Genes: BJKHBEAE_00895 or BJKHBEAE_00962 or BJKHBEAE_01083 or BJKHBEAE_03118 or BJKHBEAE_04013

3. (S)-3-Hydroxybutanoyl-CoA:NAD+ oxidoreductase, EC 1.1.1.35
   NAD + (S)-3-Hydroxybutyryl-CoA ⇌ H+ + NADH + Acetoacetyl-CoA  (cytosol)
   Genes: BJKHBEAE_00963 or BJKHBEAE_03119 or BJKHBEAE_04011

4. Itaconate:CoA ligase (ADP-forming), EC 6.2.1.5
   H+ + ATP + CoA + Itaconate ⇌ Phosphate + ADP + Itaconyl-CoA  (cytosol)
   Genes: BJKHBEAE_03638 and BJKHBEAE_03639

5. 3-Hydroxypropionyl-CoA hydro-lyase, EC 4.2.1.17
   3-Hydroxypropanoyl-CoA ⇌ H2O + Acrylyl-CoA  (cytosol)
   Genes: BJKHBEAE_00963 or BJKHBEAE_03119 or BJKHBEAE_04009

6. 3-Hydroxyisopentyl-CoA hydro-lyase, EC 4.2.1.17
   3-Hydroxyisovaleryl-CoA ⇌ H2O + H+ + Dimethylacryloyl-CoA  (cytosol)
   Genes: BJKHBEAE_00963 or BJKHBEAE_03119 or BJKHBEAE_04009

7. (S)-3-Hydroxydodecanoyl-CoA hydro-lyase, EC 4.2.1.17
   (S)-3-Hydroxydodecanoyl-CoA ⇌ H2O + (2E)-Dodecenoyl-CoA  (cytosol)
   Genes: BJKHBEAE_00963 or BJKHBEAE_03119 or BJKHBEAE_04009

8. (2S,3S)-3-Hydroxy-2-methylbutanoyl-CoA hydro-liase, EC 4.2.1.17
   2-methyl-3-hydroxy-butyryl-CoA ⇌ H2O + Tiglyl-CoA  (cytosol)
   Genes: BJKHBEAE_00963 or BJKHBEAE_03119 or BJKHBEAE_04009

9. Enoyl-CoA-hydratase-1, EC 4.2.1.17
   H2O + H+ + Tiglyl-CoA ⇌ 3-Hydroxy-2-methyl-butyryl-CoA  (cytosol)
   Genes: BJKHBEAE_00963 or BJKHBEAE_03119 or BJKHBEAE_04009

10. (S)-3-Hydroxyisobutyryl-CoA hydro-lyase, EC 4.2.1.17
   H2O + Methacrylyl-CoA ⇌ (S)-3-Hydroxyisobutyryl-CoA  (cytosol)
   Genes: BJKHBEAE_00963 or BJKHBEAE_03119 or BJKHBEAE_04009

11. (S)-3-Hydroxyhexadecanoyl-CoA:NAD+ oxidoreductase, EC 1.1.1.35
   NAD + (S)-3-Hydroxyhexadecanoyl-CoA ⇌ H+ + NADH + 3-Oxopalmitoyl-CoA  (cytosol)
   Genes: BJKHBEAE_00963 or BJKHBEAE_03119 or BJKHBEAE_04011

12. (S)-3-Hydroxyhexadecanoyl-CoA hydro-lyase, EC 4.2.1.17
   (S)-3-Hydroxyhexadecanoyl-CoA ⇌ H2O + (2E)-Hexadecenoyl-CoA  (cytosol)
   Genes: BJKHBEAE_00963 or BJKHBEAE_03119 or BJKHBEAE_04009

13. (S)-3-Hydroxydodecanoyl-CoA:NAD+ oxidoreductase, EC 1.1.1.35
   NAD + (S)-3-Hydroxydodecanoyl-CoA ⇌ H+ + NADH + 3-Oxododecanoyl-CoA  (cytosol)
   Genes: BJKHBEAE_00963 or BJKHBEAE_03119 or BJKHBEAE_04011

14. (S)-Hydroxydecanoyl-CoA:NAD+ oxidoreductase, EC 1.1.1.35
   NAD + (S)-Hydroxydecanoyl-CoA ⇌ H+ + NADH + 3-Oxodecanoyl-CoA  (cytosol)
   Genes: BJKHBEAE_00963 or BJKHBEAE_03119 or BJKHBEAE_04011

15. (S)-Hydroxydecanoyl-CoA hydro-lyase, EC 4.2.1.17
   (S)-Hydroxydecanoyl-CoA ⇌ H2O + (2E)-Decenoyl-CoA  (cytosol)
   Genes: BJKHBEAE_00963 or BJKHBEAE_03119 or BJKHBEAE_04009

16. (S)-Hydroxyoctanoyl-CoA:NAD+ oxidoreductase, EC 1.1.1.35
   NAD + (S)-Hydroxyoctanoyl-CoA ⇌ H+ + NADH + 3-Oxooctanoyl-CoA  (cytosol)
   Genes: BJKHBEAE_00963 or BJKHBEAE_03119 or BJKHBEAE_04011

17. (S)-Hydroxyoctanoyl-CoA hydro-lyase, EC 4.2.1.17
   (S)-Hydroxyoctanoyl-CoA ⇌ H2O + (2E)-Octenoyl-CoA  (cytosol)
   Genes: BJKHBEAE_00963 or BJKHBEAE_03119 or BJKHBEAE_04009

18. (S)-Hydroxyhexanoyl-CoA:NAD+ oxidoreductase, EC 1.1.1.35
   NAD + (S)-Hydroxyhexanoyl-CoA ⇌ H+ + NADH + 3-Oxohexanoyl-CoA  (cytosol)
   Genes: BJKHBEAE_00963 or BJKHBEAE_03119 or BJKHBEAE_04011

19. (S)-Hydroxyhexanoyl-CoA hydro-lyase, EC 4.2.1.17
   (S)-Hydroxyhexanoyl-CoA ⇌ H2O + (2E)-Hexenoyl-CoA  (cytosol)
   Genes: BJKHBEAE_00963 or BJKHBEAE_03119 or BJKHBEAE_04009

20. 3alpha,7alpha,24-trihydroxy-5beta-cholestanoyl-CoA:NAD+ oxidoreductase, EC 1.1.1.35
   NAD + 3alpha,7alpha,24-Trihydroxy-5beta-cholestanoyl-CoA ⇌ H+ + NADH + 3alpha,7alpha-Dihydroxy-5beta-24-oxocholestanoyl-CoA  (cytosol)
   Genes: BJKHBEAE_00963 or BJKHBEAE_03119 or BJKHBEAE_04011

21. 3alpha,7alpha,12alpha,24-tetrahydroxy-5beta-cholestanoyl-CoA:NAD+ oxidoreductase, EC 1.1.1.35
   NAD + 3alpha,7alpha,12alpha,24-Tetrahydroxy-5beta-cholestanoyl-CoA ⇌ H+ + NADH + 3alpha,7alpha,12alpha-Trihydroxy-5beta-24-oxocholestanoyl-CoA  (cytosol)
   Genes: BJKHBEAE_00963 or BJKHBEAE_03119 or BJKHBEAE_04011

22. 3alpha,7alpha,12alpha,24-tetrahydroxy-5beta-cholestanoyl-CoA:NAD+ oxidoreductase, EC 1.1.1.35
   NAD + (24R,25R)-3alpha,7alpha,12alpha,24-Tetrahydroxy-5beta-cholestan-26- oyl-CoA ⇌ H+ + NADH + 3alpha,7alpha,12alpha-Trihydroxy-5beta-24-oxocholestanoyl-CoA  (cytosol)
   Genes: BJKHBEAE_00963 or BJKHBEAE_03119 or BJKHBEAE_04011

23. (3S)-3-Hydroxyacyl-CoA:NAD+ oxidoreductase, EC 1.1.1.35
   NAD + (Hydroxymethylphenyl)succinyl-CoA ⇌ H+ + NADH + Benzoylsuccinyl-CoA  (cytosol)
   Genes: BJKHBEAE_00963 or BJKHBEAE_03119 or BJKHBEAE_04011

24. cis-2-Methyl-5-isopropylhexa-2,5-dienoyl-CoA hydro-lyase, EC 4.2.1.17
   H2O + cis-2-Methyl-5-isopropylhexa-2,5-dienoyl-CoA ⇌ 3-Hydroxy-2,6-dimethyl-5-methylene-heptanoyl-CoA  (cytosol)
   Genes: BJKHBEAE_00963 or BJKHBEAE_03119 or BJKHBEAE_04009

25. trans-2-Methyl-5-isopropylhexa-2,5-dienoyl-CoA hydro-lyase, EC 4.2.1.17
   H2O + trans-2-Methyl-5-isopropylhexa-2,5-dienoyl-CoA ⇌ 3-Hydroxy-2,6-dimethyl-5-methylene-heptanoyl-CoA  (cytosol)
   Genes: BJKHBEAE_00963 or BJKHBEAE_03119 or BJKHBEAE_04009

26. (S)-3-hydroxyacyl-CoA:NAD+ oxidoreductase, EC 1.1.1.35
   H+ + NADH + 3-Oxoadipyl-CoA → NAD + (3S)-3-Hydroxyadipyl-CoA  (cytosol)
   Genes: BJKHBEAE_00963 or BJKHBEAE_03119 or BJKHBEAE_04011

27. (3S)-3-hydroxyacyl-CoA hydro-lyase, EC 4.2.1.17
   H2O + 5-Carboxy-2-pentenoyl-CoA ⇌ H+ + (3S)-3-Hydroxyadipyl-CoA  (cytosol)
   Genes: BJKHBEAE_00963 or BJKHBEAE_03119 or BJKHBEAE_04009

28. (3S)-3-Hydroxyacyl-CoA:NAD+ oxidoreductase, EC 1.1.1.35
   NAD + (S)-3-Hydroxyacyl-CoA ⇌ H+ + NADH + 3-Oxoacyl-CoA  (cytosol)
   Genes: BJKHBEAE_00963 or BJKHBEAE_03119 or BJKHBEAE_04011

29. (3S)-3-Hydroxyacyl-CoA hydro-lyase, EC 4.2.1.17
   (S)-3-Hydroxyacyl-CoA ⇌ H2O + trans-2-Enoyl-CoA  (cytosol)
   Genes: BJKHBEAE_00963 or BJKHBEAE_03119 or BJKHBEAE_04009

30. (3R)-3-Hydroxyacyl-CoA hydro-lyase, EC 4.2.1.17
   (R)-3-Hydroxyacyl-CoA ⇌ H2O + cis-2,3-Dehydroacyl-CoA  (cytosol)
   Genes: BJKHBEAE_00963 or BJKHBEAE_03119 or BJKHBEAE_04009

31. (S)-3-Hydroxytetradecanoyl-CoA:NAD+ oxidoreductase, EC 1.1.1.35
   H+ + NADH + 3-Oxotetradecanoyl-CoA → NAD + (S)-3-Hydroxytetradecanoyl-CoA  (cytosol)
   Genes: BJKHBEAE_00963 or BJKHBEAE_03119 or BJKHBEAE_04011

32. (S)-3-Hydroxytetradecanoyl-CoA hydro-lyase, EC 4.2.1.17
   (S)-3-Hydroxytetradecanoyl-CoA ⇌ H2O + (2E)-Tetradecenoyl-CoA  (cytosol)
   Genes: BJKHBEAE_00963 or BJKHBEAE_03119 or BJKHBEAE_04009

33. rxn07679, EC 4.2.1.17
   3-Hydroxy-OPC8-CoA ⇌ H2O + trans-2-Enoyl-OPC8-CoA  (cytosol)
   Genes: BJKHBEAE_00963 or BJKHBEAE_03119 or BJKHBEAE_04009

34. rxn07680, EC 1.1.1.35
   NAD + 3-Hydroxy-OPC8-CoA ⇌ H+ + NADH + 3-Oxo-OPC8-CoA  (cytosol)
   Genes: BJKHBEAE_00963 or BJKHBEAE_03119 or BJKHBEAE_04011

35. rxn07683, EC 4.2.1.17
   3-Hydroxy-OPC6-CoA ⇌ H2O + trans-2-Enoyl-OPC6-CoA  (cytosol)
   Genes: BJKHBEAE_00963 or BJKHBEAE_03119 or BJKHBEAE_04009

36. rxn07684, EC 1.1.1.35
   NAD + 3-Hydroxy-OPC6-CoA ⇌ H+ + NADH + 3-Oxo-OPC6-CoA  (cytosol)
   Genes: BJKHBEAE_00963 or BJKHBEAE_03119 or BJKHBEAE_04011

37. rxn07687, EC 4.2.1.17
   3-Hydroxy-OPC4-CoA ⇌ H2O + trans-2-Enoyl-OPC4-CoA  (cytosol)
   Genes: BJKHBEAE_00963 or BJKHBEAE_03119 or BJKHBEAE_04009

38. rxn07688, EC 1.1.1.35
   NAD + 3-Hydroxy-OPC4-CoA ⇌ H+ + NADH + 3-Oxo-OPC4-CoA  (cytosol)
   Genes: BJKHBEAE_00963 or BJKHBEAE_03119 or BJKHBEAE_04011

39. 3-hydroxy-5-methylhex-4-enoyl-CoA hydro-lyase, EC 4.2.1.17
   H2O + (2E)-5-Methylhexa-2,4-dienoyl-CoA ⇌ 3-Hydroxy-5-methylhex-4-enoyl-CoA  (cytosol)
   Genes: BJKHBEAE_00963 or BJKHBEAE_03119 or BJKHBEAE_04009

40. 3-hydroxy-5-methylhex-4-enoyl-CoA:NAD+ oxidoreductase, EC 1.1.1.35
   NAD + 3-Hydroxy-5-methylhex-4-enoyl-CoA ⇌ H+ + NADH + 5-Methyl-3-oxo-4-hexenoyl-CoA  (cytosol)
   Genes: BJKHBEAE_00963 or BJKHBEAE_03119 or BJKHBEAE_04011

41. 3-hydroxyacyl-CoA dehydratase (3-hydroxyoctadecanoyl-CoA), EC 4.2.1.17
   (S)-3-Hydroxyoctadecanoyl-CoA ⇌ H2O + (2E)-Octadecenoyl-CoA  (cytosol)
   Genes: BJKHBEAE_00963 or BJKHBEAE_03119 or BJKHBEAE_04009

42. 3-hydroxyacyl-CoA dehydrogenase (3-oxooctadecanoyl-CoA), EC 1.1.1.35
   NAD + (S)-3-Hydroxyoctadecanoyl-CoA → H+ + NADH + 3-Oxostearoyl-CoA  (cytosol)
   Genes: BJKHBEAE_00963 or BJKHBEAE_03119 or BJKHBEAE_04011

43. Enoyl-CoA hydratase, EC 4.2.1.17
   H2O + H+ + Methacrylyl-CoA ⇌ 3-Hydroxyisobutyryl-CoA  (cytosol)
   Genes: BJKHBEAE_00963 or BJKHBEAE_03119 or BJKHBEAE_04009

44. 3-Hydroxy-2-methylpropanoate:NAD+ oxidoreductase, EC 1.1.1.35
   NAD + (2R)-3-hydroxy-2-methylpropanoate ⇌ H+ + NADH + (2S)-2-methyl-3-oxopropanoate  (cytosol)
   Genes: BJKHBEAE_00963 or BJKHBEAE_03119 or BJKHBEAE_04011